Cardiolipin Biosynthesis CL(18:2(9Z,12Z)/22:6(4Z,7Z,10Z,13Z,16Z,19Z)/18:4(6Z,9Z,12Z,15Z)/18:0) (SMP0255807)

Organism: Homo sapiens
Category: Metabolite Pathway / Metabolic

Description:
Cardiolipin (CL) is an important component of the inner mitochondrial membrane where it constitutes about 20% of the total lipid composition. It is essential for the optimal function of numerous enzymes that are involved in mitochondrial energy metabolism (Wikipedia). Cardiolipin biosynthesis occurs mainly in the mitochondria, but there also exists an alternative synthesis route for CDP-diacylglycerol that takes place in the endoplasmic reticulum. This second route may supplement this pathway. All membrane-localized enzymes are coloured dark green in the image. First, dihydroxyacetone phosphate (or glycerone phosphate) from glycolysis is used by the cytosolic enzyme glycerol-3-phosphate dehydrogenase [NAD(+)] to synthesize sn-glycerol 3-phosphate. Second, the mitochondrial outer membrane enzyme glycerol-3-phosphate acyltransferase esterifies an acyl-group to the sn-1 position of sn-glycerol 3-phosphate to form 1-acyl-sn-glycerol 3-phosphate (lysophosphatidic acid or LPA). Third, the enzyme 1-acyl-sn-glycerol-3-phosphate acyltransferase converts LPA into phosphatidic acid (PA or 1,2-diacyl-sn-glycerol 3-phosphate) by esterifying an acyl-group to the sn-2 position of the glycerol backbone. PA is then transferred to the inner mitochondrial membrane to continue cardiolipin synthesis. Fourth, magnesium-dependent phosphatidate cytidylyltransferase catalyzes the conversion of PA into CDP-diacylglycerol. Fifth, CDP-diacylglycerol--glycerol-3-phosphate 3-phosphatidyltransferase synthesizes phosphatidylglycerophosphate (PGP). Sixth, phosphatidylglycerophosphatase and protein-tyrosine phosphatase dephosphorylates PGP to form phosphatidylglycerol (PG). Last, cardiolipin synthase catalyzes the synthesis of cardiolipin by transferring a phosphatidyl group from a second CDP-diacylglycerol to PG. It requires a divalent metal cation cofactor.

Reactions among these elements:
1. Dihydroxyacetone phosphate + NADH => Glycerol 3-phosphate + NAD; enzyme: Glycerol-3-phosphate dehydrogenase [NAD(+)], cytoplasmic (GPD1)
2. Linoleoyl-CoA + Glycerol 3-phosphate => Coenzyme A + LysoPA(18:2(9Z,12Z)/0:0); enzyme: Glycerol-3-phosphate acyltransferase (GPAM), glycerol-3-phosphate acyltransferase
3. LysoPA(18:2(9Z,12Z)/0:0) + Docosahexaenoyl-CoA => PA(18:2(9Z,12Z)/22:6(4Z,7Z,10Z,13Z,16Z,19Z)) + Coenzyme A; enzyme: 1-Acyl-sn-glycerol-3-phosphate acyltransferase epsilon (AGPAT5)
4. Cytidine triphosphate + PA(18:2(9Z,12Z)/22:6(4Z,7Z,10Z,13Z,16Z,19Z)) => Pyrophosphate + CDP-DG(18:2(9Z,12Z)/22:6(4Z,7Z,10Z,13Z,16Z,19Z)); enzyme: Phosphatidate cytidylyltransferase 2 (CDS2)
5. CDP-DG(18:2(9Z,12Z)/22:6(4Z,7Z,10Z,13Z,16Z,19Z)) + Glycerol 3-phosphate => PGP(18:2(9Z,12Z)/22:6(4Z,7Z,10Z,13Z,16Z,19Z)) + Cytidine monophosphate; enzyme: CDP-diacylglycerol--glycerol-3-phosphate 3-phosphatidyltransferase, mitochondrial (PGS1)

Proteins:
Glycerol-3-phosphate dehydrogenase [NAD(+)], cytoplasmic (GPD1, P21695); 1-Acyl-sn-glycerol-3-phosphate acyltransferase epsilon (AGPAT5, Q9NUQ2); Phosphatidate cytidylyltransferase 2 (CDS2, O95674); CDP-diacylglycerol--glycerol-3-phosphate 3-phosphatidyltransferase, mitochondrial (PGS1, Q32NB8); Phosphatidylglycerophosphatase and protein-tyrosine phosphatase 1 (PTPMT1, Q8WUK0); Cardiolipin synthase (CRLS1, Q9UJA2); Glycerol-3-phosphate acyltransferase

Genes in the diagram:
GPAM

Metabolites:
CDP-DG(18:2(9Z,12Z)/22:6(4Z,7Z,10Z,13Z,16Z,19Z)); Coenzyme A; Cytidine monophosphate; Cytidine triphosphate; Dihydroxyacetone phosphate; Docosahexaenoyl-CoA; Glycerol 3-phosphate; Hydrogen Ion; Linoleoyl-CoA; LysoPA(18:2(9Z,12Z)/0:0); NAD; NADH; PA(18:2(9Z,12Z)/22:6(4Z,7Z,10Z,13Z,16Z,19Z)); PG(16:0/16:0); PGP(18:2(9Z,12Z)/22:6(4Z,7Z,10Z,13Z,16Z,19Z)); Phosphate; Pyrophosphate; Water

References:
PMID 16678169, PMID 21173190, PMID 22409430, PMID 18238778, PMID 24549054, PMID 7772607, PMID 14702039, PMID 17974005